MetaCyc:pyrimidine ribonucleosides salvage I in an organism or community that the file does not name
Subsystem of Model Exported from COBRA Toolbox (emilpaulitz/PCM), a genome-scale metabolic model of an organism or community that the file does not name. It holds 3 reactions and 2 genes.

1. ATP:cytidine 5'-phosphotransferase, EC 2.7.1.213, 2.7.1.48
   Adenosine 5-triphosphate + Cytidine -> Adenosine 5-diphosphate + Cytidine 5-monophosphate + H+, proton  (chloroplast)
   Genes: At3g27190 or At5g40870
   Note: Imported from aragem model, gpr from Uniprot

2. cytidine aminohydrolase, EC 3.5.4.5
   H2O, water + H+, proton + Cytidine -> Ammonia + Uridine  (chloroplast)
   Note: Evidence and GPR from Uniprot or BRENDA

3. ATP:uridine 5'-phosphotransferase, EC 2.7.1.213, 2.7.1.48
   Adenosine 5-triphosphate + Uridine -> Adenosine 5-diphosphate + H+, proton + Uridine 5-phosphate  (chloroplast)
   Genes: At3g27190 or At5g40870
   Note: Imported from aragem model, gpr from Uniprot